Other glycan degradation - Vibrio sp. sp1
KEGG pathway vip00511
Organism: Vibrio sp. sp1 (Prokaryotes > Bacteria > other Gammaproteobacteria > Vibrio)
Derived from the reference map by orthology, which does not show that the pathway is active here.
Class: Metabolism > Glycan biosynthesis and metabolism

Genes:
- H9L11_03505: beta-N-acetylhexosaminidase [K12373; EC 3.2.1.52]
- H9L11_10865: beta-N-acetylhexosaminidase [K12373; EC 3.2.1.52]
- H9L11_15540: glycoside hydrolase family 2 protein [K01192; EC 3.2.1.25]
